AGORA2 Staphylococcus caprae C87: genome-scale metabolic model of Staphylococcus caprae C87 (version 2.01)
AGORA2 reconstructs the metabolism of human-associated microbes: drafts from KBase/ModelSEED refined with the DEMETER pipeline (Heinken et al. 2023, PMID 36658342).

The model has 1440 reactions, 1214 metabolites and 912 genes. Metabolites by compartment: cytosol 1055, extracellular space 159.

Subsystems (reactions, genes):
- Transport, extracellular: 177, 157
- Exchange/demand reaction: 174, 109
- Glycerophospholipid metabolism: 161, 23
- Fatty acid synthesis: 116, 12
- Cell wall biosynthesis: 82, 35
- Nucleotide interconversion: 74, 38
- Valine, leucine, and isoleucine metabolism: 38, 24
- Folate metabolism: 31, 26
- Glycolysis/gluconeogenesis: 30, 38
- Arginine and proline metabolism: 28, 40
- Pyrimidine synthesis: 24, 15
- Methionine and cysteine metabolism: 23, 26
- Pyruvate metabolism: 23, 27
- Glycine, serine, alanine, and threonine metabolism: 23, 27
- Pentose phosphate pathway: 23, 21
- Ubiquinone and other terpenoid-quinone biosynthesis: 22, 10
- Citric acid cycle: 21, 25
- Peptide metabolism: 18, 3
- Reactions with no subsystem: 16, 31
- Pyrimidine catabolism: 16, 8
- Vitamin B2 metabolism: 13, 12
- Thiamine metabolism: 13, 16
- CoA synthesis: 12, 12
- NAD metabolism: 12, 9
- Aminosugar metabolism: 11, 10
- Purine synthesis: 11, 12
- Glutamate metabolism: 11, 14
- Phenylalanine metabolism: 11, 11
- Tryptophan metabolism: 10, 18
- Vitamin B12 metabolism: 10, 7
- Heme synthesis: 10, 10
- Fructose and mannose metabolism: 10, 12
- Propanoate metabolism: 9, 10
- Purine catabolism: 9, 7
- Galactose metabolism: 9, 6
- Fatty acid oxidation: 9, 8
- Alanine and aspartate metabolism: 9, 11
- Lysine metabolism: 8, 10
- Vitamin B6 metabolism: 7, 7
- Drug metabolism: 7, 5
- Terpenoid backbone biosynthesis: 7, 6
- Histidine metabolism: 7, 11
- Urea cycle: 6, 9
- Sulfur metabolism: 6, 10
- Squalene and cholesterol synthesis: 6, 9
- Glyoxylate and dicarboxylate metabolism: 6, 11
- Unassigned: 6, 5
- Tyrosine metabolism: 5, 6
- Pentose and glucuronate interconversions: 5, 6
- Butanoate metabolism: 5, 4
- Cholesterol metabolism: 5, 4
- Starch and sucrose metabolism: 5, 5
- Beta-alanine metabolism: 4, 4
- Nucleotide salvage pathway: 4, 4
- Biotin metabolism: 4, 6
- Tetrahydrobiopterin metabolism: 3, 3
- Selenoamino acid metabolism: 3, 3
- Naphthalene degradation: 3, 1
- Inositol phosphate metabolism: 3, 1
- ROS detoxification: 3, 7
- Polycyclic aromatic hydrocarbon degradation: 2, 1
- Aminobenzoate degradation: 2, 3
- Glutathione metabolism: 2, 3
- Oxidative phosphorylation: 2, 5
- tRNA Charging: 2, 2
- Nitrogen metabolism: 2, 1
- Benzoate degradation: 1, 1
- Methane metabolism: 1, 1
- Biosynthesis of siderophore group nonribosomal peptides: 1, 1
- Lipopolysaccharide biosynthesis: 1, 1
- Taurine and hypotaurine metabolism: 1, 1
- Miscellaneous: 1, 1
- Plant polysaccharide degradation: 1, 1
- Vitamin A metabolism: 1, 1
- Lipoate metabolism: 1, 1
- Others: 1, 1
- Bile acid synthesis: 1, 1

Biomass reaction biomass040: 0.0079397 10-Formyltetrahydrofolate + 0.0079397 2-Demethylmenaquinone 8 + 0.0079397 5-Methyltetrahydrofolate + 0.0079397 acyl carrier protein + 0.0018061 Peptidoglycan polymer (n subunits) + 0.0079397 Adenosylcobalamin + 0.0018061 Anteisoheptadecanoyllipoteichoic acid (n=24), linked, unsubstituted + 0.0018061 Anteisoheptadecanoyllipoteichoic acid (n=24), linked, N-acetyl-D-glucosamine + 0.0018061 Anteisoheptadecanoyllipoteichoic acid (n=24), linked, D-alanine substituted + 0.0018061 Anteisoheptadecanoyllipoteichoic acid (n=24), linked, glucose substituted + 0.26756 L-alanine + 0.0079397 S-Adenosyl-L-methionine + 0.1934 L-arginine + 0.14833 L-asparagine + 0.14833 L-aspartate + 41.2914 ATP + 0.0079397 calcium(2+) + 0.0079397 Chloride + 0.0085871 cardiolipin (tetraoctadecanoyl, n-C18:0) + 0.0085871 cardiolipin (14-methyl-hexadecanoyl, anteiso-C17) + 0.0085871 cardiolipin (15-methyl-hexadecanoyl, iso-C17) + 0.0079397 Coenzyme A + 0.0079397 Co2+ + 0.026124 CTP + 0.0079397 Cu2+ + 0.056954 L-cysteine + 0.018109 dATP + 0.0087693 dCTP + 0.0087693 dGTP + DNA replication + 0.018109 dTTP + 0.0079397 Flavin adenine dinucleotide oxidized + 0.0079397 Fe2+ + 0.0079397 Fe3+ + 0.26101 L-glutamine + 0.26101 L-glutamate + 0.40933 Glycine + 0.0018061 glycerol teichoic acid (n=45), linked, unsubstituted + 0.0018061 glycerol teichoic acid (n=45), linked, D-ala substituted + 0.0018061 glycerol teichoic acid (n=45), linked, glucose substituted + 0.0079397 Reduced glutathione + 0.042403 GTP + 41.257 proton + 0.081948 L-histidine + 0.0018061 Isoheptadecanoyllipoteichoic acid (n=24), linked, unsubstituted + 0.0018061 Isoheptadecanoyllipoteichoic acid (n=24), linked, N-acetyl-D-glucosamine + 0.0018061 Isoheptadecanoyllipoteichoic acid (n=24), linked, D-alanine substituted + 0.0018061 Isoheptadecanoyllipoteichoic acid (n=24), linked, glucose substituted + 0.27043 L-isoleucine + 0.0079397 potassium + 0.34746 L-leucine + 0.3237 L-lysine + 0.1135 L-methionine + 0.0079397 magnesium + 0.0079397 Mn2+ + 0.0079397 Menaquinone 8 + 0.0079397 Nicotinamide adenine dinucleotide + 0.0079397 Nicotinamide adenine dinucleotide phosphate + 0.0085871 phosphatidylethanolamine (dioctadecanoyl, n-C18:0) + 0.0085871 Phosphatidylethanolamine (14-methyl-hexadecanoyl, anteiso-C17) + 0.0085871 Phosphatidylethanolamine (15-methyl-hexadecanoyl, iso-C17) + 0.0085871 Phosphatidylglycerol (dioctadecanoyl, n-C18:0) + 0.0085871 Phosphatidylglycerol (14-methyl-hexadecanoyl, anteiso-C17) + 0.0085871 Phosphatidylglycerol (15-methyl-hexadecanoyl, iso-C17) + 0.17619 L-phenylalanine + 0.0079397 Protoheme + 0.16103 L-proline + Protein biosynthesis + 0.0079397 Putrescine + 0.0079397 Pyridoxal 5-phosphate + 0.0079397 Ubiquinone-8 + 0.0079397 Riboflavin + RNA transcription + 0.21675 L-serine + 0.0079397 Siroheme + 0.0079397 sulfate + 0.0079397 Spermidine + 0.0018061 Stearoyllipoteichoic acid (n=24), linked, unsubstituted + 0.0018061 Stearoyllipoteichoic acid (n=24), linked, N-acetyl-D-glucosamine + 0.0018061 Stearoyllipoteichoic acid (n=24), linked, D-alanine substituted + 0.0018061 Stearoyllipoteichoic acid (n=24), linked, glucose substituted + 0.0018061 minor teichoic acid (acetylgalactosamine glucose phosphate, n=30) + 0.0079397 5,6,7,8-Tetrahydrofolate + 0.0079397 Thiamine diphosphate + 0.18684 L-threonine + 0.054496 L-tryptophan + 0.11104 L-tyrosine + 0.0018061 Undecaprenyl diphosphate + 0.028225 UTP + 0.30772 L-valine + 0.0079397 Zinc => 0.0072242 Peptidoglycan polymer (n-1 subunits) + 41.257 ADP + 0.0079397 apoprotein + Produced biomass + 0.0079397 Cobinamide + 0.0079397 5,6-Dimethylbenzimidazole + 45.354 Water + 41.2491 hydrogenphosphate + 0.1849 Diphosphate